Glutathione metabolism - Lactococcus garvieae ATCC 49156
KEGG pathway lgr00480
Organism: Lactococcus garvieae ATCC 49156 (Prokaryotes > Bacteria > Bacilli > Lactococcus)
The steps and any description are KEGG's general ones. This genome's genes are matched to them by orthology.
Class: Metabolism > Metabolism of other amino acids

[Reactions]
L-Glutamate => gamma-L-Glutamyl-L-cysteine. ATP + L-Glutamate + L-Cysteine <=> ADP + Orthophosphate + gamma-L-Glutamyl-L-cysteine (R00894, EC 6.3.2.2). Catalysed by glutamate---cysteine ligase / glutathione synthase: LCGT_0914.
gamma-L-Glutamyl-L-cysteine => Glutathione. ATP + gamma-L-Glutamyl-L-cysteine + Glycine <=> ADP + Orthophosphate + Glutathione (R00497, EC 6.3.2.3). Catalysed by glutamate---cysteine ligase / glutathione synthase: LCGT_0914.
NADPH + Glutathione disulfide => NADP+ + Glutathione. 2 Glutathione + NADP+ <=> Glutathione disulfide + NADPH + H+ (R00115, EC 1.8.1.7). Catalysed by glutathione reductase (NADPH): LCGT_0944.
Glutathione => Glutathione disulfide. Hydrogen peroxide + 2 Glutathione <=> Glutathione disulfide + 2 H2O (R00274, EC 1.11.1.9). Catalysed by glutathione peroxidase: LCGT_0866.
Cys-Gly => Glycine + L-Cysteine. Cys-Gly + H2O <=> L-Cysteine + Glycine (R00899, EC 3.4.11.2). Catalysed by aminopeptidase N: LCGT_1761.
R-S-Cysteinylglycine => S-Substituted L-cysteine + Glycine. R-S-Cysteinylglycine + H2O <=> S-Substituted L-cysteine + Glycine (R04951, EC 3.4.11.2). Catalysed by aminopeptidase N: LCGT_1761.
NADP+ => NADPH. 6-Phospho-D-gluconate + NADP+ <=> D-Ribulose 5-phosphate + CO2 + NADPH + H+ (R01528, EC 1.1.1.44). Catalysed by 6-phosphogluconate dehydrogenase: LCGT_1257, LCGT_1512.
NADP+ => NADPH. beta-D-Glucose 6-phosphate + NADP+ <=> D-Glucono-1,5-lactone 6-phosphate + NADPH + H+ (R02736, EC 1.1.1.363, 1.1.1.49). Catalysed by glucose-6-phosphate 1-dehydrogenase: LCGT_1905.
